BC02_66 (blhansen/GEM_method_review): Nucleotides
Organism: an organism or community that the file does not name
7 reactions and 6 genes.
The model file names no subsystems; reactions are grouped by the subsystem or pathway that their identifiers have in BiGG, VMH, KEGG or MetaCyc, so a group may be only a fragment of its pathway.

1. Adenosine monophosphate deaminase, EC 3.5.4.17, 3.5.4.6
   AMP(2-) + H2O + H+ -> IMP(2-) + ammonium  (cytoplasm)
   Genes: HGNC:468 or HGNC:469 or HGNC:470

2. cytidylate kinase (CMP,UTP)
   CMP(2-) + UTP(4-) <-> CDP(3-) + UDP(3-)  (cytoplasm)
   Genes: HGNC:18170

3. UMP kinase (CTP)
   CTP(4-) + UMP(2-) <-> CDP(3-) + UDP(3-)  (cytoplasm)
   Genes: HGNC:18170

4. UMP kinase (GTP)
   GTP(4-) + UMP(2-) <-> GDP(3-) + UDP(3-)  (cytoplasm)
   Genes: HGNC:18170

5. UMP kinase (dATP)
   dATP(4-) + UMP(2-) <-> dADP(3-) + UDP(3-)  (cytoplasm)
   Genes: HGNC:18170

6. nucleoside-diphosphate kinase (ATP:GDP), mitochondrial, EC 2.7.4.6
   ATP(4-) + GDP(3-) <-> ADP(3-) + GTP(4-)  (mitochondrion)
   Genes: HGNC:20567 or HGNC:7852

7. nucleoside-diphosphate kinase (ATP:dUDP), mitochondrial, EC 2.7.4.6
   ATP(4-) + dUDP(3-) <-> ADP(3-) + dUTP  (mitochondrion)
   Genes: HGNC:20567 or HGNC:7852